Metabolic pathways - Aciduliprofundum boonei (part 2 of 3)
KEGG pathway abi01100
Organism: Aciduliprofundum boonei (Prokaryotes > Archaea > Thermoplasmatota > Aciduliprofundum)
Projected from a reference pathway through KEGG orthologs, so not all of it need apply to this organism.

Incomplete reductive citrate cycle, acetyl-CoA => oxoglutarate (module M00620, partly present)
1. Acetyl-CoA <=> Pyruvate. 2 Reduced ferredoxin + Acetyl-CoA + CO2 + 2 H+ <=> 2 Oxidized ferredoxin + Pyruvate + CoA (R01196, EC 1.2.7.1, 1.2.7.11). Catalysed by pyruvate ferredoxin oxidoreductase alpha subunit: Aboo_1438; pyruvate ferredoxin oxidoreductase beta subunit: Aboo_1437; pyruvate ferredoxin oxidoreductase delta subunit: Aboo_1439; pyruvate ferredoxin oxidoreductase gamma subunit: Aboo_1440; 2-oxoglutarate/2-oxoacid ferredoxin oxidoreductase subunit alpha: Aboo_0058; 2-oxoglutarate/2-oxoacid ferredoxin oxidoreductase subunit beta: Aboo_0059; 2-oxoisovalerate/pyruvate ferredoxin oxidoreductase gamma subunit: Aboo_0298.
2. Pyruvate <=> Oxaloacetate. ATP + Pyruvate + HCO3- <=> ADP + Orthophosphate + Oxaloacetate (R00344, EC 6.4.1.1). Catalysed by pyruvate carboxylase subunit B: Aboo_1230.
3. Oxaloacetate <=> (S)-Malate. Reaction R00342. No gene is listed for this step.
4. (S)-Malate <=> Fumarate. (S)-Malate <=> Fumarate + H2O (R01082, EC 4.2.1.2). Catalysed by fumarate hydratase subunit alpha: Aboo_0990; fumarate hydratase subunit beta: Aboo_0991.
5. Fumarate <=> Succinate. Reaction R10660. No gene is listed for this step.
6. Succinate <=> Succinyl-CoA. ATP + Succinate + CoA <=> ADP + Orthophosphate + Succinyl-CoA (R00405, EC 6.2.1.5). Catalysed by succinyl-CoA synthetase alpha subunit: Aboo_0987; succinyl-CoA synthetase beta subunit: Aboo_0986.
7. Succinyl-CoA <=> 2-Oxoglutarate. 2 Reduced ferredoxin + Succinyl-CoA + CO2 + 2 H+ <=> 2 Oxidized ferredoxin + 2-Oxoglutarate + CoA (R01197, EC 1.2.7.11, 1.2.7.3). Catalysed by 2-oxoglutarate/2-oxoacid ferredoxin oxidoreductase subunit alpha: Aboo_0058; 2-oxoglutarate/2-oxoacid ferredoxin oxidoreductase subunit beta: Aboo_0059; 2-oxoglutarate ferredoxin oxidoreductase subunit delta: Aboo_0057; 2-oxoglutarate ferredoxin oxidoreductase subunit gamma: Aboo_0060.

Pyrimidine deoxyribonucleotide biosynthesis, UDP => dTTP (module M00938, partly present)
1. UDP <=> dUDP. Reaction R02018 (Aboo_0916, Aboo_1160), as in step 7 of module M00053.
2. dUDP <=> dUTP. Reaction R02331 (Aboo_1239), as in step 8 of module M00053.
3. dUTP <=> dUMP. Reaction R02100. No gene is listed for this step.
4. dUMP <=> dTMP. 5,10-Methylenetetrahydrofolate + dUMP + NADPH + H+ <=> Tetrahydrofolate + dTMP + NADP+ (R06613, EC 2.1.1.148). Catalysed by thymidylate synthase (FAD): Aboo_0523.
5. dTMP <=> dTDP. ATP + dTMP <=> ADP + dTDP (R02094, EC 2.7.4.9). Catalysed by dTMP kinase: Aboo_0456.
6. dTDP <=> dTTP. ATP + dTDP <=> ADP + dTTP (R02093, EC 2.7.4.6). Catalysed by nucleoside-diphosphate kinase: Aboo_1239.

Riboflavin biosynthesis, fungi, GTP => riboflavin/FMN/FAD (module M00911, partly present)
1. GTP <=> 2,5-Diamino-6-(5-phospho-D-ribosylamino)pyrimidin-4(3H)-one. Reaction R00425. No gene is listed for this step.
2. 2,5-Diamino-6-(5-phospho-D-ribosylamino)pyrimidin-4(3H)-one => 2,5-Diamino-6-(5-phospho-D-ribitylamino)pyrimidin-4(3H)-one. 2,5-Diamino-6-(5-phospho-D-ribosylamino)pyrimidin-4(3H)-one + NADH + H+ <=> 2,5-Diamino-6-(5-phospho-D-ribitylamino)pyrimidin-4(3H)-one + NAD+ (R09375, EC 1.1.1.302). Catalysed by 2,5-diamino-6-(ribosylamino)-4(3H)-pyrimidinone 5'-phosphate reductase: Aboo_0416. Alternatively: 2,5-Diamino-6-(5-phospho-D-ribosylamino)pyrimidin-4(3H)-one + NADPH + H+ <=> 2,5-Diamino-6-(5-phospho-D-ribitylamino)pyrimidin-4(3H)-one + NADP+ (R09376, EC 1.1.1.302). Catalysed by 2,5-diamino-6-(ribosylamino)-4(3H)-pyrimidinone 5'-phosphate reductase: Aboo_0416.
3. 2,5-Diamino-6-(5-phospho-D-ribitylamino)pyrimidin-4(3H)-one <=> 5-Amino-6-(5'-phospho-D-ribitylamino)uracil. Reaction R09377. No gene is listed for this step.
4. 5-Amino-6-(5'-phospho-D-ribitylamino)uracil <=> 5-Amino-6-(1-D-ribitylamino)uracil. Reaction R07280. No gene is listed for this step.
5. New starting compound: D-Ribulose 5-phosphate <=> L-3,4-Dihydroxybutan-2-one 4-phosphate. D-Ribulose 5-phosphate <=> L-3,4-Dihydroxybutan-2-one 4-phosphate + Formate (R07281, EC 4.1.99.12). Catalysed by 3,4-dihydroxy 2-butanone 4-phosphate synthase: Aboo_0748.
6. 5-Amino-6-(1-D-ribitylamino)uracil + L-3,4-Dihydroxybutan-2-one 4-phosphate <=> 6,7-Dimethyl-8-(D-ribityl)lumazine. 5-Amino-6-(1-D-ribitylamino)uracil + L-3,4-Dihydroxybutan-2-one 4-phosphate <=> 6,7-Dimethyl-8-(D-ribityl)lumazine + 2 H2O + Orthophosphate (R04457, EC 2.5.1.78). Catalysed by 6,7-dimethyl-8-ribityllumazine synthase: Aboo_0745.
7. 6,7-Dimethyl-8-(D-ribityl)lumazine <=> Riboflavin. 2 6,7-Dimethyl-8-(D-ribityl)lumazine <=> Riboflavin + 5-Amino-6-(1-D-ribitylamino)uracil (R00066, EC 2.5.1.9). Catalysed by riboflavin synthase: Aboo_0746.
8. Riboflavin <=> FMN. Reaction R00549. No gene is listed for this step.
9. FMN <=> FAD. ATP + FMN <=> Diphosphate + FAD (R00161, EC 2.7.7.2). Catalysed by FAD synthetase: Aboo_0747.

Guanine ribonucleotide biosynthesis, IMP => GDP,GTP (module M00050, partly present)
1. IMP <=> Xanthosine 5'-phosphate. IMP + NAD+ + H2O <=> Xanthosine 5'-phosphate + NADH + H+ (R01130, EC 1.1.1.205). Catalysed by IMP dehydrogenase: Aboo_0328.
2. Xanthosine 5'-phosphate <=> GMP. ATP + Xanthosine 5'-phosphate + Ammonia <=> AMP + Diphosphate + GMP (R01230, EC 6.3.5.2). Catalysed by GMP synthase (glutamine-hydrolysing): Aboo_0486, Aboo_0606. Alternatively: ATP + Xanthosine 5'-phosphate + L-Glutamine + H2O <=> AMP + Diphosphate + GMP + L-Glutamate (R01231, EC 6.3.5.2). Catalysed by GMP synthase (glutamine-hydrolysing): Aboo_0486, Aboo_0606.
3. GMP <=> GDP. Reaction R00332. No gene is listed for this step.
4. GDP <=> GTP. ATP + GDP <=> ADP + GTP (R00330, EC 2.7.4.6). Catalysed by nucleoside-diphosphate kinase: Aboo_1239.

PreQ1 biosynthesis, GTP => 7-Aminomethyl-7-deazaguanine (module M00988, partly present)
1. GTP <=> Formamidopyrimidine nucleoside triphosphate. Reaction R00428. No gene is listed for this step.
2. Formamidopyrimidine nucleoside triphosphate <=> 2,5-Diaminopyrimidine nucleoside triphosphate. Reaction R05046. No gene is listed for this step.
3. 2,5-Diaminopyrimidine nucleoside triphosphate <=> 2,5-Diamino-6-(5'-triphosphoryl-3',4'-trihydroxy-2'-oxopentyl)-amino-4-oxopyrimidine. Reaction R05048. No gene is listed for this step.
4. 2,5-Diamino-6-(5'-triphosphoryl-3',4'-trihydroxy-2'-oxopentyl)-amino-4-oxopyrimidine <=> 7,8-Dihydroneopterin 3'-triphosphate. Reaction R04639. No gene is listed for this step.
5. 7,8-Dihydroneopterin 3'-triphosphate <=> 6-Carboxy-5,6,7,8-tetrahydropterin. 7,8-Dihydroneopterin 3'-triphosphate + H2O <=> 6-Carboxy-5,6,7,8-tetrahydropterin + Acetaldehyde + Triphosphate (R09959, EC 4.1.2.50). Catalysed by 6-pyruvoyltetrahydropterin/6-carboxytetrahydropterin synthase: Aboo_0658.
6. 6-Carboxy-5,6,7,8-tetrahydropterin <=> 7-Carboxy-7-carbaguanine. 6-Carboxy-5,6,7,8-tetrahydropterin <=> 7-Carboxy-7-carbaguanine + Ammonia (R10002, EC 4.3.99.3). Catalysed by 7-carboxy-7-deazaguanine synthase: Aboo_1450.
7. 7-Carboxy-7-carbaguanine <=> 7-Cyano-7-carbaguanine. 2 ATP + Ammonia + 7-Carboxy-7-carbaguanine <=> 2 AMP + 2 Diphosphate + 7-Cyano-7-carbaguanine (R09978, EC 6.3.4.20). Catalysed by 7-cyano-7-deazaguanine synthase: Aboo_0657.
8. 7-Cyano-7-carbaguanine <=> 7-Aminomethyl-7-carbaguanine. 7-Aminomethyl-7-carbaguanine + 2 NADP+ <=> 7-Cyano-7-carbaguanine + 2 NADPH + 2 H+ (R07605, EC 1.7.1.13). Catalysed by 7-cyano-7-deazaguanine reductase: Aboo_0601.

Assimilatory sulfate reduction, sulfate => H2S (module M00176, partly present)
1. Sulfate <=> Adenylyl sulfate. ATP + Sulfate <=> Diphosphate + Adenylyl sulfate (R00529, EC 2.7.7.4). Catalysed by sulfate adenylyltransferase: Aboo_0231.
2. Adenylyl sulfate <=> 3'-Phosphoadenylyl sulfate. ATP + Adenylyl sulfate <=> ADP + 3'-Phosphoadenylyl sulfate (R00509, EC 2.7.1.25). Catalysed by adenylylsulfate kinase: Aboo_0234.
3. 3'-Phosphoadenylyl sulfate <=> Sulfite. Thioredoxin + 3'-Phosphoadenylyl sulfate <=> Thioredoxin disulfide + Sulfite + Adenosine 3',5'-bisphosphate (R02021, EC 1.8.4.8). Catalysed by phosphoadenosine phosphosulfate reductase: Aboo_0943, Aboo_1195.
4. Sulfite <=> Hydrogen sulfide. Reaction R00858 or R00859. No gene is listed for this step.

Isoleucine biosynthesis, pyruvate => 2-oxobutanoate (module M00535, partly present)
1. Pyruvate <=> (R)-2-Methylmalate. Reaction R07399. No gene is listed for this step.
2. (R)-2-Methylmalate <=> 2-Methylmaleate. (R)-2-Methylmalate <=> 2-Methylmaleate + H2O (R03896, EC 4.2.1.35). Catalysed by 3-isopropylmalate/(R)-2-methylmalate dehydratase large subunit: Aboo_0129, Aboo_0695, Aboo_1466; 3-isopropylmalate/(R)-2-methylmalate dehydratase small subunit: Aboo_0128, Aboo_0200, Aboo_1465.
3. 2-Methylmaleate <=> D-erythro-3-Methylmalate. 2-Methylmaleate + H2O <=> D-erythro-3-Methylmalate (R03898, EC 4.2.1.35). Catalysed by 3-isopropylmalate/(R)-2-methylmalate dehydratase large subunit: Aboo_0129, Aboo_0695, Aboo_1466; 3-isopropylmalate/(R)-2-methylmalate dehydratase small subunit: Aboo_0128, Aboo_0200, Aboo_1465.
4. D-erythro-3-Methylmalate <=> 2-Oxobutanoate. 2-Oxobutanoate + CO2 + NADH + H+ <=> D-erythro-3-Methylmalate + NAD+ (R00994, EC 1.1.1.85). Catalysed by 3-isopropylmalate dehydrogenase: Aboo_0166.

Glycine cleavage system (module M00621, partly present)
1. Glycine + Lipoylprotein <=> [Protein]-S8-aminomethyldihydrolipoyllysine + CO2 (R03425, EC 1.4.4.2). Catalysed by glycine cleavage system P protein (glycine dehydrogenase) subunit 1: Aboo_0699; glycine cleavage system P protein (glycine dehydrogenase) subunit 2: Aboo_0700.
2. [Protein]-S8-aminomethyldihydrolipoyllysine + Tetrahydrofolate <=> Dihydrolipoylprotein + 5,10-Methylenetetrahydrofolate + Ammonia (R04125, EC 2.1.2.10). Catalysed by glycine cleavage system T protein (aminomethyltransferase): Aboo_0469.
3. Dihydrolipoylprotein <=> Lipoylprotein. Reaction R03815. No gene is listed for this step.
4. From the substrate of step 2: Glycine + Tetrahydrofolate <=> Ammonia + 5,10-Methylenetetrahydrofolate. Glycine + Tetrahydrofolate + NAD+ <=> 5,10-Methylenetetrahydrofolate + Ammonia + CO2 + NADH + H+ (R01221, EC 1.4.1.27). Catalysed by glycine cleavage system P protein (glycine dehydrogenase) subunit 1: Aboo_0699; glycine cleavage system P protein (glycine dehydrogenase) subunit 2: Aboo_0700; glycine cleavage system T protein (aminomethyltransferase): Aboo_0469; glycine cleavage system H protein: Aboo_1328.

Leucine biosynthesis, 2-oxoisovalerate => 2-oxoisocaproate (module M00432, partly present)
1. 3-Methyl-2-oxobutanoic acid + Acetyl-CoA <=> alpha-Isopropylmalate. Reaction R01213. No gene is listed for this step.
2. alpha-Isopropylmalate => (2R,3S)-3-Isopropylmalate. alpha-Isopropylmalate <=> 2-Isopropylmaleate + H2O (R03968, EC 4.2.1.33). Catalysed by 3-isopropylmalate/(R)-2-methylmalate dehydratase large subunit: Aboo_0129, Aboo_0695, Aboo_1466; 3-isopropylmalate/(R)-2-methylmalate dehydratase small subunit: Aboo_0128, Aboo_0200, Aboo_1465. Then: (2R,3S)-3-Isopropylmalate <=> 2-Isopropylmaleate + H2O (R04001, EC 4.2.1.33). Catalysed by 3-isopropylmalate/(R)-2-methylmalate dehydratase large subunit: Aboo_0129, Aboo_0695, Aboo_1466; 3-isopropylmalate/(R)-2-methylmalate dehydratase small subunit: Aboo_0128, Aboo_0200, Aboo_1465.
3. (2R,3S)-3-Isopropylmalate <=> 4-Methyl-2-oxopentanoate. (2R,3S)-3-Isopropylmalate + NAD+ <=> (2S)-2-Isopropyl-3-oxosuccinate + NADH + H+ (R04426, EC 1.1.1.85). Catalysed by 3-isopropylmalate dehydrogenase: Aboo_0166. Then: 4-Methyl-2-oxopentanoate + CO2 <=> (2S)-2-Isopropyl-3-oxosuccinate (R01652). Non-enzymatic.

Thiamine salvage pathway, HMP/HET => TMP (module M00899, partly present)
1. 5-(2-Hydroxyethyl)-4-methylthiazole <=> 4-Methyl-5-(2-phosphooxyethyl)thiazole. Reaction R04448. No gene is listed for this step.
2. New starting compound: 4-Amino-5-hydroxymethyl-2-methylpyrimidine <=> 4-Amino-2-methyl-5-(phosphooxymethyl)pyrimidine. ATP + 4-Amino-5-hydroxymethyl-2-methylpyrimidine <=> ADP + 4-Amino-2-methyl-5-(phosphooxymethyl)pyrimidine (R03471, EC 2.7.1.49). Catalysed by hydroxymethylpyrimidine/phosphomethylpyrimidine kinase: Aboo_1311.
3. 4-Amino-2-methyl-5-(phosphooxymethyl)pyrimidine <=> 4-Amino-5-hydroxymethyl-2-methylpyrimidine diphosphate. Reaction R04509 (Aboo_1311), as in step 4 of module M00896.
4. 4-Amino-5-hydroxymethyl-2-methylpyrimidine diphosphate + 4-Methyl-5-(2-phosphooxyethyl)thiazole <=> Thiamin monophosphate. 4-Amino-5-hydroxymethyl-2-methylpyrimidine diphosphate + 4-Methyl-5-(2-phosphooxyethyl)thiazole <=> Diphosphate + Thiamin monophosphate (R03223, EC 2.5.1.3). Catalysed by thiamine-phosphate pyrophosphorylase: Aboo_0116.

UDP-GalNAc biosynthesis, Fru-6P => UDP-GalNAc (module M01002, partly present)
1. D-Fructose 6-phosphate <=> D-Glucosamine 6-phosphate. Reaction R00768 (Aboo_0284), as in step 1 of module M00909.
2. D-Glucosamine 6-phosphate <=> D-Galactosamine 6-phosphate. Reaction R12220. No gene is listed for this step.
3. D-Galactosamine 6-phosphate <=> alpha-D-Galactosamine 1-phosphate. Reaction R12221. No gene is listed for this step.
4. alpha-D-Galactosamine 1-phosphate <=> N-Acetyl-alpha-D-galactosamine 1-phosphate. Acetyl-CoA + alpha-D-Galactosamine 1-phosphate <=> CoA + N-Acetyl-alpha-D-galactosamine 1-phosphate (R12242, EC 2.3.1.276). Catalysed by UDP-N-acetylglucosamine diphosphorylase / glucose-1-phosphate thymidylyltransferase / UDP-N-acetylgalactosamine diphosphorylase / glucosamine-1-phosphate N-acetyltransferase / galactosamine-1-phosphate N-acetyltransferase: Aboo_0280.
5. N-Acetyl-alpha-D-galactosamine 1-phosphate <=> UDP-N-acetyl-D-galactosamine. UTP + N-Acetyl-alpha-D-galactosamine 1-phosphate <=> Diphosphate + UDP-N-acetyl-D-galactosamine (R10183, EC 2.7.7.83). Catalysed by UDP-N-acetylglucosamine diphosphorylase / glucose-1-phosphate thymidylyltransferase / UDP-N-acetylgalactosamine diphosphorylase / glucosamine-1-phosphate N-acetyltransferase / galactosamine-1-phosphate N-acetyltransferase: Aboo_0280.

Methionine degradation (module M00035, partly present)
1. L-Methionine <=> S-Adenosyl-L-methionine. Orthophosphate + Diphosphate + S-Adenosyl-L-methionine <=> ATP + L-Methionine + H2O (R00177, EC 2.5.1.6). Catalysed by S-adenosylmethionine synthetase: Aboo_1293.
2. S-Adenosyl-L-methionine <=> S-Adenosyl-L-homocysteine. Reaction R04858. No gene is listed for this step.
3. S-Adenosyl-L-homocysteine <=> L-Homocysteine. S-Adenosyl-L-homocysteine + H2O <=> Adenosine + L-Homocysteine (R00192, EC 3.13.2.1). Catalysed by adenosylhomocysteinase: Aboo_1547.
4. L-Serine + L-Homocysteine <=> L-Cystathionine. Reaction R01290. No gene is listed for this step.

Citrate cycle, first carbon oxidation, oxaloacetate => 2-oxoglutarate (module M00010, partly present)
1. Oxaloacetate + Acetyl-CoA <=> Citrate. Citrate + CoA <=> Acetyl-CoA + H2O + Oxaloacetate (R00351, EC 2.3.3.5). Catalysed by 2-methylcitrate synthase: Aboo_1467.
2. Citrate <=> Isocitrate. Reaction R01325 then R01900 or R01324. No gene is listed for this step.
3. Isocitrate <=> 2-Oxoglutarate. Isocitrate + NAD+ <=> 2-Oxoglutarate + CO2 + NADH + H+ (R00709, EC 1.1.1.41). Catalysed by isocitrate dehydrogenase (NAD+): Aboo_1463.

Propanoyl-CoA metabolism, propanoyl-CoA => succinyl-CoA (module M00741, partly present)
1. Propanoyl-CoA <=> (S)-Methylmalonyl-CoA. Reaction R01859. No gene is listed for this step.
2. (S)-Methylmalonyl-CoA <=> (R)-Methylmalonyl-CoA. (R)-Methylmalonyl-CoA <=> (S)-Methylmalonyl-CoA (R02765, EC 5.1.99.1). Catalysed by methylmalonyl-CoA/ethylmalonyl-CoA epimerase: Aboo_1361.
3. (R)-Methylmalonyl-CoA <=> Succinyl-CoA (R00833, EC 5.4.99.2). Catalysed by methylmalonyl-CoA mutase, N-terminal domain: Aboo_1362; methylmalonyl-CoA mutase, C-terminal domain: Aboo_1359.

Galactose degradation, Leloir pathway, galactose => alpha-D-glucose-1P (module M00632, partly present)
1. D-Galactose <=> alpha-D-Galactose. Reaction R10619. No gene is listed for this step.
2. alpha-D-Galactose <=> alpha-D-Galactose 1-phosphate. ATP + alpha-D-Galactose <=> ADP + alpha-D-Galactose 1-phosphate (R01092, EC 2.7.1.6). Catalysed by galactokinase: Aboo_0532.
3. alpha-D-Galactose 1-phosphate + UDP-glucose <=> UDP-alpha-D-galactose + D-Glucose 1-phosphate. Reaction R00955. No gene is listed for this step.
4. UDP-alpha-D-galactose <=> UDP-glucose. UDP-glucose <=> UDP-alpha-D-galactose (R00291, EC 5.1.3.2). Catalysed by UDP-glucose 4-epimerase: Aboo_0148, Aboo_0279.

Further reactions
  Acetoacetyl-[acp] <=> (3R)-3-Hydroxybutanoyl-[acyl-carrier protein]. (3R)-3-Hydroxybutanoyl-[acyl-carrier protein] + NADP+ <=> Acetoacetyl-[acp] + NADPH + H+ (R04533, EC 1.1.1.100). Catalysed by 3-oxoacyl-[acyl-carrier protein] reductase: Aboo_0217, Aboo_0462, Aboo_0903, Aboo_1276.
  3-Oxohexanoyl-[acp] <=> (3R)-3-Hydroxyhexanoyl-[acyl-carrier protein]. (3R)-3-Hydroxyhexanoyl-[acyl-carrier protein] + NADP+ <=> 3-Oxohexanoyl-[acp] + NADPH + H+ (R04953, EC 1.1.1.100). Catalysed by 3-oxoacyl-[acyl-carrier protein] reductase: Aboo_0217, Aboo_0462, Aboo_0903, Aboo_1276.
  3-Oxooctanoyl-[acp] <=> (3R)-3-Hydroxyoctanoyl-[acyl-carrier protein]. (3R)-3-Hydroxyoctanoyl-[acyl-carrier protein] + NADP+ <=> 3-Oxooctanoyl-[acp] + NADPH + H+ (R04536, EC 1.1.1.100). Catalysed by 3-oxoacyl-[acyl-carrier protein] reductase: Aboo_0217, Aboo_0462, Aboo_0903, Aboo_1276.
  3-Oxodecanoyl-[acp] <=> (3R)-3-Hydroxydecanoyl-[acyl-carrier protein]. (3R)-3-Hydroxydecanoyl-[acyl-carrier protein] + NADP+ <=> 3-Oxodecanoyl-[acp] + NADPH (R04534, EC 1.1.1.100). Catalysed by 3-oxoacyl-[acyl-carrier protein] reductase: Aboo_0217, Aboo_0462, Aboo_0903, Aboo_1276.
  3-Oxododecanoyl-[acp] <=> (3R)-3-Hydroxydodecanoyl-[acyl-carrier protein]. (3R)-3-Hydroxydodecanoyl-[acyl-carrier protein] + NADP+ <=> 3-Oxododecanoyl-[acp] + NADPH + H+ (R04964, EC 1.1.1.100). Catalysed by 3-oxoacyl-[acyl-carrier protein] reductase: Aboo_0217, Aboo_0462, Aboo_0903, Aboo_1276.
  3-Oxotetradecanoyl-[acp] <=> (3R)-3-Hydroxytetradecanoyl-[acyl-carrier protein]. (3R)-3-Hydroxytetradecanoyl-[acyl-carrier protein] + NADP+ <=> 3-Oxotetradecanoyl-[acp] + NADPH + H+ (R04566, EC 1.1.1.100). Catalysed by 3-oxoacyl-[acyl-carrier protein] reductase: Aboo_0217, Aboo_0462, Aboo_0903, Aboo_1276.
  3-Oxohexadecanoyl-[acp] <=> (3R)-3-Hydroxypalmitoyl-[acyl-carrier protein]. (3R)-3-Hydroxypalmitoyl-[acyl-carrier protein] + NADP+ <=> 3-Oxohexadecanoyl-[acp] + NADPH + H+ (R04543, EC 1.1.1.100). Catalysed by 3-oxoacyl-[acyl-carrier protein] reductase: Aboo_0217, Aboo_0462, Aboo_0903, Aboo_1276.
  3-Oxohexanoyl-CoA <=> Butanoyl-CoA + Acetyl-CoA. Acetyl-CoA + Butanoyl-CoA <=> CoA + 3-Oxohexanoyl-CoA (R01177, EC 2.3.1.9). Catalysed by acetyl-CoA C-acetyltransferase: Aboo_0339.
  Dolichyl phosphate <=> N-Acetyl-D-glucosaminyldiphosphodolichol. UDP-N-acetyl-alpha-D-glucosamine + Dolichyl phosphate <=> UMP + N-Acetyl-D-glucosaminyldiphosphodolichol (R05969, EC 2.7.8.15). Catalysed by UDP-N-acetylglucosamine--dolichyl-phosphate N-acetylglucosaminephosphotransferase: Aboo_0242.
  Pyruvate <=> Phosphoenolpyruvate. ATP + Pyruvate + Orthophosphate <=> AMP + Phosphoenolpyruvate + Diphosphate (R00206, EC 2.7.9.1). Catalysed by pyruvate, orthophosphate dikinase: Aboo_0356.
  (2S)-Ethylmalonyl-CoA <=> (2R)-Ethylmalonyl-CoA (R09979, EC 5.1.99.1). Catalysed by methylmalonyl-CoA/ethylmalonyl-CoA epimerase: Aboo_1361.
  2-Oxoglutarate <=> L-Glutamate. L-Glutamate + NADP+ + H2O <=> 2-Oxoglutarate + Ammonia + NADPH + H+ (R00248, EC 1.4.1.4). Catalysed by glutamate dehydrogenase (NADP+): Aboo_1219.
  7,8-Dihydroneopterin <=> 6-(Hydroxymethyl)-7,8-dihydropterin. 7,8-Dihydroneopterin <=> Glycolaldehyde + 6-(Hydroxymethyl)-7,8-dihydropterin (R03504, EC 4.1.2.25). Catalysed by dihydroneopterin aldolase: Aboo_0295.
  6-(Hydroxymethyl)-7,8-dihydropterin <=> 6-Hydroxymethyl-7,8-dihydropterin diphosphate. ATP + 6-(Hydroxymethyl)-7,8-dihydropterin <=> AMP + 6-Hydroxymethyl-7,8-dihydropterin diphosphate (R03503, EC 2.7.6.3). Catalysed by 2-amino-4-hydroxy-6-hydroxymethyldihydropteridine diphosphokinase: Aboo_1187.
  6-(Hydroxymethyl)-7,8-dihydropterin <=> Dihydropteroate. 6-(Hydroxymethyl)-7,8-dihydropterin + 4-Aminobenzoate <=> Dihydropteroate + H2O (R03066, EC 2.5.1.15). Catalysed by dihydropteroate synthase: Aboo_0939.
  6-Hydroxymethyl-7,8-dihydropterin diphosphate <=> Dihydropteroate. 6-Hydroxymethyl-7,8-dihydropterin diphosphate + 4-Aminobenzoate <=> Diphosphate + Dihydropteroate (R03067, EC 2.5.1.15). Catalysed by dihydropteroate synthase: Aboo_0939.
  Dihydropteroate <=> Dihydrofolate. ATP + Dihydropteroate + L-Glutamate <=> ADP + Orthophosphate + Dihydrofolate (R02237, EC 6.3.2.12, 6.3.2.17). Catalysed by dihydrofolate synthase / folylpolyglutamate synthase: Aboo_1549.
  5'-Methylthioadenosine <=> S-Methyl-5-thio-D-ribose 1-phosphate. 5'-Methylthioadenosine + Orthophosphate <=> Adenine + S-Methyl-5-thio-D-ribose 1-phosphate (R01402, EC 2.4.2.28). Catalysed by 5'-methylthioadenosine phosphorylase: Aboo_0704.
  S-Methyl-5-thio-D-ribose 1-phosphate <=> S-Methyl-5-thio-D-ribulose 1-phosphate (R04420, EC 5.3.1.23). Catalysed by methylthioribose-1-phosphate isomerase: Aboo_1543.
  CTP + D-Ribitol 5-phosphate <=> CDP-ribitol. CTP + D-Ribitol 5-phosphate <=> Diphosphate + CDP-ribitol (R02921, EC 2.7.7.40). Catalysed by ribitol-5-phosphate 2-dehydrogenase (NADP+) / D-ribitol-5-phosphate cytidylyltransferase: Aboo_0706.
  5-Aminopentanoate <=> 5-Oxopentanoate. 5-Aminopentanoate + 2-Oxoglutarate <=> 5-Oxopentanoate + L-Glutamate (R02274, EC 2.6.1.48). Catalysed by 4-aminobutyrate aminotransferase / (S)-3-amino-2-methylpropionate transaminase / 5-aminovalerate transaminase: Aboo_1344.
  L-2-Aminoadipate <=> 2-Oxoadipate. L-2-Aminoadipate + 2-Oxoglutarate <=> 2-Oxoadipate + L-Glutamate (R01939, EC 2.6.1.39). Catalysed by 2-aminoadipate transaminase: Aboo_1434.
  Hydroxypyruvate <=> D-Glycerate. D-Glycerate + NAD+ <=> Hydroxypyruvate + NADH + H+ (R01388, EC 1.1.1.26). Catalysed by glyoxylate reductase: Aboo_0052.
  D-Glycerate <=> 2-Phospho-D-glycerate. D-Glycerate + ATP <=> 2-Phospho-D-glycerate + ADP (R08572, EC 2.7.1.165). Catalysed by glycerate 2-kinase: Aboo_0604.
  alpha-D-Glucose 6-phosphate <=> beta-D-Glucose 6-phosphate (R02739, EC 5.3.1.9). Catalysed by glucose-6-phosphate isomerase, archaeal: Aboo_0590.
  L-Glutamate <=> L-Glutamyl-tRNA(Glu). tRNA(Glu) + L-Glutamate + ATP <=> L-Glutamyl-tRNA(Glu) + Diphosphate + AMP (R05578, EC 6.1.1.17). Catalysed by glutamyl-tRNA synthetase: Aboo_0091.
  2-Phosphoglycolate <=> Glycolate. 2-Phosphoglycolate + H2O <=> Glycolate + Orthophosphate (R01334, EC 3.1.3.18). Catalysed by phosphoglycolate phosphatase: Aboo_0569; phosphoglycolate phosphatase: Aboo_1184.
  Glyoxylate + L-Glutamate <=> 2-Oxoglutarate + Glycine. Glycine + 2-Oxoglutarate <=> Glyoxylate + L-Glutamate (R00372, EC 2.6.1.-). Catalysed by 2-aminoadipate transaminase: Aboo_1434.
  Glyoxylate <=> Glycine. L-Alanine + Glyoxylate <=> Pyruvate + Glycine (R00369, EC 2.6.1.-). Catalysed by 2-aminoadipate transaminase: Aboo_1434.
  3-Ketoglutaryl-[acp] methyl ester <=> 3-Hydroxyglutaryl-[acp] methyl ester. 3-Ketoglutaryl-[acp] methyl ester + NADPH + H+ <=> 3-Hydroxyglutaryl-[acp] methyl ester + NADP+ (R10116, EC 1.1.1.100). Catalysed by 3-oxoacyl-[acyl-carrier protein] reductase: Aboo_0217, Aboo_0462, Aboo_0903, Aboo_1276.
  3-Ketopimeloyl-[acp] methyl ester <=> 3-Hydroxypimeloyl-[acp] methyl ester. 3-Ketopimeloyl-[acp] methyl ester + NADPH + H+ <=> 3-Hydroxypimeloyl-[acp] methyl ester + NADP+ (R10120, EC 1.1.1.100). Catalysed by 3-oxoacyl-[acyl-carrier protein] reductase: Aboo_0217, Aboo_0462, Aboo_0903, Aboo_1276.
  Adenylyl-[sulfur-carrier protein] <=> Thiocarboxy-[sulfur-carrier protein]. [Enzyme]-S-sulfanylcysteine + Adenylyl-[sulfur-carrier protein] + Reduced acceptor <=> AMP + Thiocarboxy-[sulfur-carrier protein] + [Enzyme]-cysteine + Acceptor (R07461, EC 2.8.1.4). Catalysed by tRNA uracil 4-sulfurtransferase: Aboo_1110.
  4-Hydroxy-3-polyprenylbenzoate <=> 2-Polyprenylphenol. 2-Polyprenylphenol + CO2 <=> 4-Hydroxy-3-polyprenylbenzoate (R04985, EC 4.1.1.98). Catalysed by flavin prenyltransferase: Aboo_0701.
  N-Succinyl-LL-2,6-diaminoheptanedioate <=> LL-2,6-Diaminoheptanedioate. N-Succinyl-LL-2,6-diaminoheptanedioate + H2O <=> Succinate + LL-2,6-Diaminoheptanedioate (R02734, EC 3.5.1.18). Catalysed by succinyl-diaminopimelate desuccinylase: Aboo_1441.
  Cob(II)yrinate a,c diamide <=> Adenosyl cobyrinate a,c diamide. 2 ATP + 2 Cob(II)yrinate a,c diamide + [Reduced NADPH---hemoprotein reductase] <=> 2 Triphosphate + 2 Adenosyl cobyrinate a,c diamide + [Oxidized NADPH---hemoprotein reductase] (R12184, EC 2.5.1.17). Catalysed by cob(I)alamin adenosyltransferase: Aboo_1201.
  Oxaloacetate + Propanoyl-CoA <=> 2-Methylcitrate. 2-Methylcitrate + CoA <=> Propanoyl-CoA + Oxaloacetate + H2O (R00931, EC 2.3.3.5). Catalysed by 2-methylcitrate synthase: Aboo_1467.
  D-Mannose 6-phosphate <=> D-Mannose 1-phosphate (R01818, EC 5.4.2.8). Catalysed by phosphomannomutase / phosphoglucomutase: Aboo_0187, Aboo_1538.
  Oxaloacetate <=> L-Aspartate. L-Aspartate + 2-Oxoglutarate <=> Oxaloacetate + L-Glutamate (R00355, EC 2.6.1.1). Catalysed by aspartate aminotransferase: Aboo_0426, Aboo_0585.
  Coenzyme M 7-mercaptoheptanoylthreonine-phosphate heterodisulfide <=> Coenzyme B + Coenzyme M. Coenzyme B + Coenzyme M + 2 Oxidized ferredoxin <=> Coenzyme M 7-mercaptoheptanoylthreonine-phosphate heterodisulfide + 2 Reduced ferredoxin + 2 H+ (R11931, EC 1.8.7.3). Catalysed by heterodisulfide reductase subunit A2: Aboo_0977, Aboo_0978; heterodisulfide reductase subunit B2: Aboo_0976; heterodisulfide reductase subunit C2: Aboo_0975.
  Coenzyme M 7-mercaptoheptanoylthreonine-phosphate heterodisulfide <=> Coenzyme B + Coenzyme M. Coenzyme B + Coenzyme M + 2 Coenzyme F420 + 2 Reduced ferredoxin + 2 H+ <=> Coenzyme M 7-mercaptoheptanoylthreonine-phosphate heterodisulfide + 2 Reduced coenzyme F420 + 2 Oxidized ferredoxin (R11928, EC 1.8.98.4). Catalysed by heterodisulfide reductase subunit A2: Aboo_0977, Aboo_0978; heterodisulfide reductase subunit B2: Aboo_0976; heterodisulfide reductase subunit C2: Aboo_0975.
  Coenzyme M 7-mercaptoheptanoylthreonine-phosphate heterodisulfide <=> Coenzyme B + Coenzyme M. Coenzyme B + Coenzyme M + 2 Reduced ferredoxin + 2 H+ <=> Coenzyme M 7-mercaptoheptanoylthreonine-phosphate heterodisulfide + 2 Oxidized ferredoxin + 2 Hydrogen (R11943, EC 1.8.98.5). Catalysed by heterodisulfide reductase subunit A2: Aboo_0977, Aboo_0978; heterodisulfide reductase subunit B2: Aboo_0976; heterodisulfide reductase subunit C2: Aboo_0975; F420-non-reducing hydrogenase iron-sulfur subunit: Aboo_0979.
  Coenzyme M 7-mercaptoheptanoylthreonine-phosphate heterodisulfide <=> Coenzyme B + Coenzyme M. Coenzyme B + Coenzyme M + 2 Reduced ferredoxin + 2 CO2 + 2 H+ <=> Coenzyme M 7-mercaptoheptanoylthreonine-phosphate heterodisulfide + 2 Oxidized ferredoxin + 2 Formate (R11944, EC 1.8.98.6). Catalysed by heterodisulfide reductase subunit A2: Aboo_0977, Aboo_0978; heterodisulfide reductase subunit B2: Aboo_0976; heterodisulfide reductase subunit C2: Aboo_0975; F420-non-reducing hydrogenase iron-sulfur subunit: Aboo_0979; formate dehydrogenase (coenzyme F420) alpha subunit: Aboo_0808.
  N-Acetyl-L-citrulline <=> L-Citrulline. N-Acetyl-L-citrulline + H2O <=> Acetate + L-Citrulline (R09107, EC 3.5.1.16). Catalysed by acetylornithine deacetylase: Aboo_0171.
  7,8-Dihydroneopterin 3'-triphosphate <=> 6-Pyruvoyltetrahydropterin. 7,8-Dihydroneopterin 3'-triphosphate <=> 6-Pyruvoyltetrahydropterin + Triphosphate (R04286, EC 4.2.3.12). Catalysed by 6-pyruvoyltetrahydropterin/6-carboxytetrahydropterin synthase: Aboo_0658.
  L-Tyrosine <=> Tyramine. L-Tyrosine <=> Tyramine + CO2 (R00736, EC 4.1.1.25). Catalysed by tyrosine decarboxylase / aspartate 1-decarboxylase: Aboo_1436.
  Ammonia <=> L-Glutamine. ATP + L-Glutamate + Ammonia <=> ADP + Orthophosphate + L-Glutamine (R00253, EC 6.3.1.2). Catalysed by glutamine synthetase: Aboo_1423, Aboo_1435.
  Carbamoyl phosphate <=> L-Citrulline. Carbamoyl phosphate + L-Ornithine <=> Orthophosphate + L-Citrulline (R01398, EC 2.1.3.3). Catalysed by ornithine carbamoyltransferase: Aboo_0158.
  N-Acetylornithine <=> L-Ornithine. N-Acetylornithine + H2O <=> Acetate + L-Ornithine (R00669, EC 3.5.1.16). Catalysed by acetylornithine deacetylase: Aboo_0171.
  D-Glyceraldehyde <=> D-Glycerate. D-Glyceraldehyde + H2O + Oxidized ferredoxin <=> D-Glycerate + H+ + Reduced ferredoxin (R08571, EC 1.2.7.5). Catalysed by aldehyde:ferredoxin oxidoreductase: Aboo_0427, Aboo_0812, Aboo_1115, Aboo_1343, Aboo_1540.
  L-Tyrosine <=> 3-(4-Hydroxyphenyl)pyruvate. L-Tyrosine + 2-Oxoglutarate <=> 3-(4-Hydroxyphenyl)pyruvate + L-Glutamate (R00734, EC 2.6.1.1). Catalysed by aspartate aminotransferase: Aboo_0426, Aboo_0585.
  L-Aspartate <=> beta-Alanine. L-Aspartate <=> beta-Alanine + CO2 (R00489, EC 4.1.1.11). Catalysed by tyrosine decarboxylase / aspartate 1-decarboxylase: Aboo_1436.
  O-Phospho-L-homoserine <=> L-Threonine. O-Phospho-L-homoserine + H2O <=> L-Threonine + Orthophosphate (R01466, EC 4.2.3.1). Catalysed by threonine synthase: Aboo_0634.
  L-Serine <=> Pyruvate. L-Serine <=> Pyruvate + Ammonia (R00220, EC 4.3.1.17). Catalysed by L-serine dehydratase: Aboo_0198, Aboo_0199.
  UDP-N-acetyl-alpha-D-glucosamine <=> UDP-N-acetyl-2-amino-2-deoxy-D-glucuronate. UDP-N-acetyl-alpha-D-glucosamine + 2 NAD+ + H2O <=> UDP-N-acetyl-2-amino-2-deoxy-D-glucuronate + 2 NADH + 2 H+ (R00421, EC 1.1.1.136). Catalysed by UDP-N-acetyl-D-glucosamine dehydrogenase: Aboo_0240.
  1D-myo-Inositol 3-phosphate <=> myo-Inositol. 1D-myo-Inositol 3-phosphate + H2O <=> myo-Inositol + Orthophosphate (R01187, EC 3.1.3.25). Catalysed by myo-inositol-1(or 4)-monophosphatase: Aboo_0079.
  Guanine <=> Xanthine. Guanine + H2O <=> Xanthine + Ammonia (R01676, EC 3.5.4.3). Catalysed by guanine deaminase: Aboo_1468.
  3-Phospho-D-glycerate <=> 3-Phosphonooxypyruvate. 3-Phospho-D-glycerate + NAD+ <=> 3-Phosphonooxypyruvate + NADH + H+ (R01513, EC 1.1.1.95). Catalysed by D-3-phosphoglycerate dehydrogenase / 2-oxoglutarate reductase: Aboo_1421.
  Phenylpyruvate <=> L-Phenylalanine. L-Phenylalanine + 2-Oxoglutarate <=> Phenylpyruvate + L-Glutamate (R00694, EC 2.6.1.1). Catalysed by aspartate aminotransferase: Aboo_0426, Aboo_0585.
